Starch and sucrose metabolism in Streptococcus mutans TCI 228
Subsystem of AGORA2 Streptococcus mutans TCI 228, a genome-scale metabolic model of Streptococcus mutans TCI 228, version 2.01. It holds 20 reactions and 14 genes.

1. Amylomaltase (maltotriose), EC 2.4.1.25
   Maltose + maltotriose => D-glucose + Maltotetraose  (cytosol)
   Genes: KAG_RS0106845

2. beta-glucosidase (methyl-alpha-D-glucoside), EC 3.2.1.21
   H2O + alpha-Methyl-D-glucoside <=> D-glucose + methanol  (cytosol)
   Genes: KAG_RS0104295

3. beta-glucosidase, EC 3.2.1.21
   H2O + beta-Methylglucoside <=> D-glucose + methanol  (cytosol)
   Genes: KAG_RS0104295

4. Sucrose:sucrose 1F-beta-D-fructosyltransferase
   2 Sucrose <=> 1F-beta-D-Fructosylsucrose + D-glucose  (cytosol)
   Genes: WP_019318724.1 or KAG_RS0101990

5. Amylomaltase (maltotetraose), EC 2.4.1.25
   Maltose + Maltotetraose => D-glucose + maltopentaose  (cytosol)
   Genes: KAG_RS0106845

6. Amylomaltase (maltopentaose), EC 2.4.1.25
   Maltose + maltopentaose => D-glucose + Maltohexaose  (cytosol)
   Genes: KAG_RS0106845

7. Amylomaltase (maltohexaose), EC 2.4.1.25
   Maltose + Maltohexaose => D-glucose + maltoheptaose  (cytosol)
   Genes: KAG_RS0106845

8. Maltodextrin phosphorylase (maltoheptaose), EC 2.4.1.1
   maltoheptaose + phosphate <=> D-Glucose 1-phosphate + Maltohexaose  (cytosol)
   Genes: I6L88_RS01920 or KAG_RS0106840

9. 3 phospho D glyceroyl phosphate alpha D glucose 1 phosphate 6 phosphotransferase
   3-Phospho-D-glyceroyl phosphate + D-Glucose 1-phosphate <=> 3-Phospho-D-glycerate + Alpha-D-Glucose 1,6-bisphosphate  (cytosol)
   Genes: KAG_RS0105220

10. Maltodextrin phosphorylase (maltopentaose), EC 2.4.1.1
   maltopentaose + phosphate <=> D-Glucose 1-phosphate + Maltotetraose  (cytosol)
   Genes: I6L88_RS01920 or KAG_RS0106840

11. Maltodextrin phosphorylase (maltohexaose), EC 2.4.1.1
   Maltohexaose + phosphate <=> D-Glucose 1-phosphate + maltopentaose  (cytosol)
   Genes: KAG_RS0106840 or I6L88_RS01920

12. Alpha-Amylase, Extracellular (Strch1 -> Strch2)
   8 H2O + starch, structure 1 (1,6-{7[1,4-Glc], 4[1,4-Glc]}) => 8 D-glucose + starch, structure 2 (1,6-{2[1,4-Glc], [1,4-Glc]})  (extracellular space)

13. Oligo-1, 6-Glucosidase (Strch2 ->Strch3), Extracellular
   H2O + starch, structure 2 (1,6-{2[1,4-Glc], [1,4-Glc]}) => D-glucose + Maltose  (extracellular space)

14. 1,4-beta-D-Glucan glucohydrolase, EC 3.2.1.21
   cellobiose + H2O => 2 D-glucose  (cytosol)
   Genes: KAG_RS0104295

15. beta-fructofuranosidase, EC 3.2.1.26
   H2O + Sucrose 6-phosphate => D-Fructose + D-Glucose 6-phosphate  (cytosol)
   Genes: KAG_RS0100345

16. glycogen synthase (ADPGlc), EC 2.4.1.21
   ADP alpha-D-glucoside(2-) => ADP + Glycogen + H+  (cytosol)
   Genes: KAG_RS0106715

17. glycogen phosphorylase
   Glycogen + phosphate => D-Glucose 1-phosphate  (cytosol)
   Genes: (I6L88_RS01920 or KAG_RS0106840) or (WP_002272332.1 or KAG_RS0106710)

18. Alpha-Glucosidase, EC 3.2.1.20
   H2O + Maltose => 2 D-glucose  (cytosol)
   Genes: WP_019318776.1 or KAG_RS0100455

19. maltose-6-phosphate hydrolase, EC 3.2.1.122
   H2O + Maltose 6-phosphate => D-Glucose 6-phosphate + D-glucose  (cytosol)

20. trehalose-6-phosphate hydrolase, EC 3.2.1.93
   H2O + alpha,alpha-Trehalose 6-phosphate => D-Glucose 6-phosphate + D-glucose  (cytosol)
   Genes: KAG_RS0108845

Genes: KAG_RS0106845, KAG_RS0104295, KAG_RS0100345, KAG_RS0105220, I6L88_RS01920, KAG_RS0106840, WP_002272332.1, KAG_RS0106710, KAG_RS0106715, WP_019318776.1, KAG_RS0100455, WP_019318724.1, KAG_RS0101990, KAG_RS0108845